Pathway: Phenylalanine metabolism - Mannheimia haemolytica 89010807N
KEGG pathway mhaq00360
Organism: Mannheimia haemolytica 89010807N (Prokaryotes > Bacteria > other Gammaproteobacteria > Mannheimia)
Genes are placed on KEGG's reference pathway by orthology. The organism may not use every step.
Class: Metabolism > Amino acid metabolism

## Reactions
- Phenylpyruvate <=> L-Phenylalanine. L-Phenylalanine + 2-Oxoglutarate <=> Phenylpyruvate + L-Glutamate (R00694, EC 2.6.1.1, 2.6.1.9). Catalysed by aspartate aminotransferase: WC39_06930; histidinol-phosphate aminotransferase: WC39_02305, WC39_07785.
